AGORA 1.03 Bifidobacterium catenulatum DSM 16992: Valine, leucine, and isoleucine metabolism
Organism: Bifidobacterium catenulatum DSM 16992
20 reactions and 11 genes.

1. dihydroxy-acid dehydratase (2,3-dihydroxy-3-methylbutanoate), EC 4.2.1.9
   (R)-2,3-Dihydroxy-3-methylbutanoate → 3-methyl-2-oxobutanoate + H2O  (cytosol)
   Genes: 566552.4.peg.1599

2. 3-methyl-2-oxobutanoate synthase
   3-Carboxy-3-hydroxy-4-methylpentanoate + CoA + H+ ⇌ 3-methyl-2-oxobutanoate + Acetyl-CoA + H2O  (cytosol)
   Genes: 566552.4.peg.1712

3. Valine Transaminase, EC 2.6.1.42, 2.6.1.6
   2-Oxoglutarate + L-valine ⇌ 3-methyl-2-oxobutanoate + L-glutamate(1-)  (cytosol)
   Genes: 566552.4.peg.800

4. Isoleucine Transaminase, EC 2.6.1.42
   2-Oxoglutarate + L-isoleucine ⇌ 3-methyl-2-oxopentanoate + L-glutamate(1-)  (cytosol)
   Genes: 566552.4.peg.800

5. Leucine Transaminase, EC 2.6.1.42, 2.6.1.6, 2.6.1.67
   2-Oxoglutarate + L-leucine ⇌ 4-methyl-2-oxopentanoate + L-glutamate(1-)  (cytosol)
   Genes: 566552.6.peg.813

6. 3-isopropylmalate dehydrogenase (EC 1.1.1.85)
   3-Carboxy-2-hydroxy-4-methylpentanoate + NAD+ ⇌ 3-Carboxy-4-methyl-2-oxopentanoate + H+ + NADH  (cytosol)
   Genes: 566552.4.peg.1019

7. 2-Oxo-4-methyl-3-carboxypentanoate decarboxylation, EC 1.1.1.85
   3-Carboxy-4-methyl-2-oxopentanoate + H+ → 4-methyl-2-oxopentanoate + CO2  (cytosol)

8. 3-isopropylmalate dehydratase, EC 4.2.1.33
   3-Carboxy-2-hydroxy-4-methylpentanoate ⇌ 2-Isopropylmaleate + H2O  (cytosol)
   Genes: 566552.4.peg.1488 and 566552.4.peg.1489

9. 2-isopropylmalate hydratase, EC 4.2.1.33
   2-Isopropylmaleate + H2O ⇌ 3-Carboxy-3-hydroxy-4-methylpentanoate  (cytosol)
   Genes: 566552.4.peg.1488 and 566552.4.peg.1489

10. ketol-acid reductoisomerase (2,3-dihydroxy-3-methylbutanoate), EC 1.1.1.383, 1.1.1.86
   (R)-2,3-Dihydroxy-3-methylbutanoate + NADP+ ⇌ (S)-2-Acetolactate + H+ + NADPH  (cytosol)
   Genes: 566552.4.peg.89 or 566552.4.peg.90

11. 2-Acetolactate pyruvate-lyase (carboxylating), EC 2.2.1.6
   (S)-2-Acetolactate + Thiamine diphosphate ⇌ Hydroxy ethyl Thiamin diphosphate + pyruvate  (cytosol)
   Genes: 566552.4.peg.1451 and 566552.4.peg.1452

12. (S)-2-Aceto-2-hydroxybutanoate pyruvate-lyase (carboxylating)
   2-Oxobutanoate + Hydroxy ethyl Thiamin diphosphate ⇌ (S)-2-Aceto-2-hydroxybutanoate + Thiamine diphosphate  (cytosol)
   Genes: 566552.4.peg.1451 and 566552.4.peg.1452

13. (S)-2-Aceto-2-hydroxybutanoate isomerase
   (S)-2-Aceto-2-hydroxybutanoate ⇌ (R)-3-Hydroxy-3-methyl-2-oxopentanoate  (cytosol)
   Genes: 566552.4.peg.89 and 566552.4.peg.90

14. (R)-2,3-Dihydroxy-3-methylpentanoate:NADP+ oxidoreductase
   (R)-2,3-Dihydroxy-3-methylpentanoate + NADP+ ⇌ (R)-3-Hydroxy-3-methyl-2-oxopentanoate + H+ + NADPH  (cytosol)
   Genes: 566552.4.peg.89 and 566552.4.peg.90

15. ketol-acid reductoisomerase (2-Acetolactate), EC 1.1.1.86
   (S)-2-Aceto-2-hydroxybutanoate + H+ + NADPH ⇌ (R)-2,3-Dihydroxy-3-methylpentanoate + NADP+  (cytosol)
   Genes: 566552.4.peg.89 or 566552.4.peg.90

16. Dihydroxy-acid dehydratase (2,3-dihydroxy-3-methylpentanoate), EC 4.2.1.9
   (R)-2,3-Dihydroxy-3-methylpentanoate → 3-methyl-2-oxopentanoate + H2O  (cytosol)
   Genes: 566552.4.peg.1599

17. pyruvatethiamin diphosphate acetaldehydetransferase
   H+ + pyruvate + Thiamine diphosphate → CO2 + Hydroxy ethyl Thiamin diphosphate  (cytosol)
   Genes: 566552.4.peg.1451 and 566552.4.peg.1452

18. Lipoamide synthase
   S-Acetyldihydrolipoamide + Thiamine diphosphate → Hydroxy ethyl Thiamin diphosphate + lipoamide  (cytosol)

19. (S)-2-Acetolactate isomerase
   (S)-2-Acetolactate ⇌ 2-Oxo-3-hydroxyisovalerate  (cytosol)
   Genes: 566552.4.peg.89 and 566552.4.peg.90

20. ketol-acid reductoisomerase (2,3-dihydroxy-3-methylbutanoate)
   (R)-2,3-Dihydroxy-3-methylbutanoate + NADP+ ⇌ 2-Oxo-3-hydroxyisovalerate + H+ + NADPH  (cytosol)
   Genes: 566552.4.peg.89 or 566552.4.peg.90

Genes: 566552.4.peg.89, 566552.4.peg.90, 566552.4.peg.1712, 566552.4.peg.1451, 566552.4.peg.1452, 566552.4.peg.1599, 566552.4.peg.800, 566552.4.peg.1019, 566552.4.peg.1488, 566552.4.peg.1489, 566552.6.peg.813